AGORA2 Staphylococcus aureus HIF003 B2N C: Thiamine metabolism
Organism: Staphylococcus aureus HIF003 B2N C
9 reactions and 9 genes.

1. tRNA uracil 4-sulfurtransferase
   Adenylyl-[ThiS protein] + S-sulfanylcysteine-[IscS protein] + NADPH ⇌ AMP + HS-[IscS protein] + NADP+ + Thiocarboxy-[ThiS protein]  (cytosol)
   Genes: 1156998.3.1126_21.peg

2. thiazole phosphate synthesis
   ATP + L-cysteine + 1-deoxy-D-xylulose 5-phosphate + L-tyrosine → 4-Hydroxy-benzyl alcohol + 4-Methyl-5-(2-phosphoethyl)-thiazole + L-alanine + AMP + CO2 + H2O + H+ + Diphosphate  (cytosol)
   Genes: unknown genes and SW1_RS09120 and unknown genes

3. thiamine-phosphate diphosphorylase, EC 2.5.1.3
   2-Methyl-4-amino-5-hydroxymethylpyrimidine diphosphate + 4-Methyl-5-(2-phosphoethyl)-thiazole + H+ → Diphosphate + Thiamin monophosphate  (cytosol)
   Genes: SW1_RS11460

4. Thiamine-phosphate diphosphorylase
   2-Methyl-4-amino-5-hydroxymethylpyrimidine diphosphate + 4-Methyl-5-[2-(phosphonooxy)ethyl]-1,3-thiazole-2-carboxylate + 2 H+ ⇌ CO2 + Diphosphate + Thiamin monophosphate  (cytosol)
   Genes: 1156998.3.1479_5.peg

5. Thiamin Pyrophosphokinase (Ec 2.7.6.2)
   ATP + Thiamin → AMP + H+ + Thiamine diphosphate  (cytosol)
   Genes: SW1_RS07135

6. thiaminase, EC 3.5.99.2
   H2O + Thiamin → 4-Amino-5-hydroxymethyl-2-methylpyrimidine + 4-Methyl-5-(2-hydroxyethyl)-thiazole + H+  (cytosol)
   Genes: SW1_RS11475

7. hydroxymethylpyrimidine kinase (ATP), EC 2.7.1.49
   4-Amino-5-hydroxymethyl-2-methylpyrimidine + ATP → 4-Amino-2-methyl-5-phosphomethylpyrimidine + ADP + H+  (cytosol)
   Genes: SW1_RS11470

8. phosphomethylpyrimidine kinase, EC 2.7.4.7
   4-Amino-2-methyl-5-phosphomethylpyrimidine + ATP → 2-Methyl-4-amino-5-hydroxymethylpyrimidine diphosphate + ADP  (cytosol)
   Genes: 1156998.3.1481_18.peg

9. hydroxyethylthiazole kinase, EC 2.7.1.50
   4-Methyl-5-(2-hydroxyethyl)-thiazole + ATP → 4-Methyl-5-(2-phosphoethyl)-thiazole + ADP + H+  (cytosol)
   Genes: SW1_RS11465